Valine, leucine and isoleucine degradation in Campylobacter jejuni
Subsystem of 2572075.3 (emmamglass/Bacterial_Pathogens_GENRE_Database), a genome-scale metabolic model of Campylobacter jejuni. It holds 10 reactions and 4 genes.
The model file names no subsystems; reactions are grouped by the subsystem or pathway that their identifiers have in BiGG, VMH, KEGG or MetaCyc, so a group may be only a fragment of its pathway.
Gene identifiers with a prefix, such as cjb:BN148_1301, appear to be sequence matches in KEGG and can belong to other species.

1. Methylmalonyl-Coa Epimerase, EC 5.1.99.1
   L-methylmalonyl-CoA <=> D-methylmalonyl-CoA  (cytosol)
   Genes: cjb:BN148_1301

2. Valine Transaminase, EC 2.6.1.42, 2.6.1.6
   L-Valine + 2-Oxoglutarate <=> L-Glutamate + 3-Methyl-2-oxobutanoate  (cytosol)
   Genes: cje:Cj0269c

3. Isoleucine Transaminase, EC 2.6.1.42
   L-Isoleucine + 2-Oxoglutarate <=> L-Glutamate + 3MOP  (cytosol)
   Genes: cje:Cj0269c

4. BRANCHED-CHAINAMINOTRANSFERLEU-RXN, EC 2.6.1.42, 2.6.1.6, 2.6.1.67
   2-Oxoglutarate + L-Leucine <=> L-Glutamate + 4MOP  (cytosol)
   Genes: cje:Cj0269c

5. 3-methyl-2-oxobutanoate dehydrogenase, 4-Methyl-2-oxopentanoate transforming, EC 1.2.4.4
   4MOP + TPP + H+ <=> 3-Methyl-1-hydroxybutyl-TPP + CO2  (cytosol)
   Genes: sta:STHERM_c19760 or nba:CUN60_05185

6. rxn07433, EC 1.2.4.4
   Lipoamide + 3-Methyl-1-hydroxybutyl-TPP <=> S-(3-Methylbutanoyl)-dihydrolipoamide-E + TPP + H+  (cytosol)
   Genes: sta:STHERM_c19760 or nba:CUN60_05185

7. rxn07435, EC 1.2.4.4
   Lipoamide + 2-Methyl-1-hydroxybutyl-TPP <=> S-(2-Methylbutanoyl)-dihydrolipoamide-E + TPP + H+  (cytosol)
   Genes: sta:STHERM_c19760 or nba:CUN60_05185

8. 3-methyl-2-oxobutanoate dehydrogenase, 3-Methyl-2-oxopentanoate transforming, EC 1.2.4.4
   3MOP + TPP + H+ <=> CO2 + 2-Methyl-1-hydroxybutyl-TPP  (cytosol)
   Genes: sta:STHERM_c19760 or nba:CUN60_05185

9. 3-methyl-2-oxobutanoate dehydrogenase, 2-Methyl-1-hydroxypropyl-ThPP transforming, EC 1.2.4.4
   2-Methyl-1-hydroxypropyl-TPP + Lipoamide <=> TPP + S-(2-Methylpropionyl)-dihydrolipoamide  (cytosol)
   Genes: sta:STHERM_c19760 or nba:CUN60_05185

10. 3-methyl-2-oxobutanoate dehydrogenase, EC 1.2.4.4
   TPP + H+ + 3-Methyl-2-oxobutanoate <=> CO2 + 2-Methyl-1-hydroxypropyl-TPP  (cytosol)
   Genes: sta:STHERM_c19760 or nba:CUN60_05185

Genes: sta:STHERM_c19760, nba:CUN60_05185, cjb:BN148_1301, cje:Cj0269c